Glutamate metabolism in an organism or community that the file does not name
Subsystem of ModelinRefCondition_trp_L_c (bgoli/cbmpy-dev), a genome-scale metabolic model of an organism or community that the file does not name. It holds 6 reactions.
The model file names no subsystems; reactions are grouped by the subsystem or pathway that their identifiers have in BiGG, VMH, KEGG or MetaCyc, so a group may be only a fragment of its pathway.

- H+ + L-Glutamate → CO2 + 4-Aminobutanoate in the cytosol. Glutamate Decarboxylase (EC 4.1.1.15), no gene assigned.
- H2O + NADP+ + L-Glutamate ⇌ H+ + NADPH + 2-Oxoglutarate + Ammonium in the cytosol. glutamate dehydrogenase (NADP) (EC 1.4.1.13, 1.4.1.3, 1.4.1.4), no gene assigned.
- H+ + NADH + 2-Oxoglutarate + L-Glutamine → NAD+ + 2 L-Glutamate in the cytosol. glutamate synthase (NADH2) (EC 1.4.1.14), no gene assigned.
- ATP + L-Glutamate + Ammonium → ADP + H+ + Phosphate + L-Glutamine in the cytosol. glutamine synthetase (EC 6.3.1.2), no gene assigned.
- H2O + L-Glutamine → L-Glutamate + Ammonium in the cytosol. glutaminase (EC 1.4.1.13, 1.4.7.1, 3.5.1.2), no gene assigned.
- ATP + H2O + L-Glutamine + L-Glutamyl-tRNA(Gln) → ADP + H+ + Phosphate + L-Glutamate + L-Glutaminyl-tRNA(Gln) in the cytosol. glutamyl-tRNA(Gln) amidotransferase (EC 6.3.5.7), no gene assigned.